One subsystem of Cylindrospermopsis_raciborskii_CS-505_net_KBase_model (jackmeersman/ComputationalBiologyResearch), a genome-scale metabolic model of Cylindrospermopsis raciborskii: 5 reactions and 2 genes.
The model file names no subsystems; reactions are grouped by the subsystem or pathway that their identifiers have in BiGG, VMH, KEGG or MetaCyc, so a group may be only a fragment of its pathway.

- CO2 + 5-Hydroxykynurenamine ⇌ H+ + 5-Hydroxykynurenine in the cytosol_0. 5-Hydroxykynurenamine decarboxy-lyase (EC 4.1.1.28), encoded by kb|g.2127.peg.830.
- L-Tryptophan + H+ → CO2 + Tryptamine in the cytosol_0. L-Tryptophan decarboxy-lyase (EC 4.1.1.105, 4.1.1.28), encoded by kb|g.2127.peg.830.
- H2O + NADP + 5-(2'-Formylethyl)-4,6-dihydroxypicolinate ⇌ NADPH + 2 H+ + 5-(2'-Carboxyethyl)-4,6-dihydroxypicolinate in the cytosol_0. rxn03366 (EC 1.2.1.-), encoded by kb|g.2127.peg.1521.
- H2O + NAD + 5-(2'-Formylethyl)-4,6-dihydroxypicolinate ⇌ NADH + 2 H+ + 5-(2'-Carboxyethyl)-4,6-dihydroxypicolinate in the cytosol_0. rxn03365 (EC 1.2.1.-), encoded by kb|g.2127.peg.1521.
- H+ + 5-Hydroxy-L-tryptophan ⇌ CO2 + Serotonin in the cytosol_0. 5-Hydroxy-L-tryptophan decarboxy-lyase (EC 4.1.1.28), encoded by kb|g.2127.peg.830.

Subsystem: Tryptophan metabolism